KBase model GCF_000184685.1: Alternate Carbon Metabolism
Organism: Intrasporangium calvum DSM 43043
6 reactions and 8 genes.
The model file names no subsystems; reactions are grouped by the subsystem or pathway that their identifiers have in BiGG, VMH, KEGG or MetaCyc, so a group may be only a fragment of its pathway.

1. Lactose galactohydrolase, EC 3.2.1.108, 3.2.1.23
   H2O + LACT ⇌ D-Glucose + Galactose  (cytosol)
   Genes: INTCA_RS14585 and INTCA_RS14330
   KEGG R06114

2. Amylomaltase (maltohexaose), EC 2.4.1.25
   Maltose + Maltohexaose ⇌ D-Glucose + Maltoheptaose  (cytosol)
   Genes: INTCA_RS16140

3. Arbutin 6-phosphate glucohydrolase, EC 3.2.1.86
   H2O + Arbutin-6P ⇌ D-glucose-6-phosphate + Quinol  (cytosol)
   Genes: INTCA_RS02135

4. Glycolate oxidase
   Glycolate + Ubiquinone-8 ⇌ Glyoxalate + Ubiquinol-8  (cytosol)
   Genes: INTCA_RS04150 and INTCA_RS00255 and INTCA_RS04155 and INTCA_RS04160

5. Glycolate oxidase
   Glycolate + Menaquinone 8 → Glyoxalate + Menaquinol 8  (cytosol)
   Genes: INTCA_RS04150 and INTCA_RS00255 and INTCA_RS04155 and INTCA_RS04160

6. Glycolate oxidase
   Glycolate + 2-Demethylmenaquinone 8 → Glyoxalate + 2-Demethylmenaquinol 8  (cytosol)
   Genes: INTCA_RS04150 and INTCA_RS00255 and INTCA_RS04155 and INTCA_RS04160

Genes: INTCA_RS14585, INTCA_RS14330, INTCA_RS02135, INTCA_RS04150, INTCA_RS00255, INTCA_RS04155, INTCA_RS04160, INTCA_RS16140